Glutamate metabolism in an organism or community that the file does not name
Subsystem of iS_1188 (pascalaldo/bigg_models_data), a genome-scale metabolic model of an organism or community that the file does not name. It holds 5 reactions and 9 genes.
The model file names no subsystems; reactions are grouped by the subsystem or pathway that their identifiers have in BiGG, VMH, KEGG or MetaCyc, so a group may be only a fragment of its pathway.

1. glutaminase (GLUNpp), EC 1.4.1.13, 1.4.7.1, 3.5.1.2
   L-Glutamine + H2O -> L-Glutamate + Ammonium  (periplasm)
   Genes: S3157

2. glutamine synthetase (GLNS), EC 6.3.1.2
   ATP + L-Glutamate + Ammonium -> ADP + L-Glutamine + H+ + Phosphate  (cytosol)
   Genes: S3806 or S1384

3. glutaminase (GLUN), EC 1.4.1.13, 1.4.7.1, 3.5.1.2
   L-Glutamine + H2O -> L-Glutamate + Ammonium  (cytosol)
   Genes: S1531 or S0437 or S1696

4. Glutamate Decarboxylase (GLUDC), EC 4.1.1.15
   L-Glutamate + H+ -> 4-Aminobutanoate + CO2  (cytosol)
   Genes: S1867

5. glutamate synthase (NADPH) (GLUSy), EC 1.4.1.13
   2-Oxoglutarate + L-Glutamine + H+ + NADPH -> 2 L-Glutamate + NADP+  (cytosol)
   Genes: S3470 and S3471

Genes: S3806, S1384, S1867, S1531, S0437, S1696, S3157, S3470, S3471